queuosine biosynthesis in an organism or community that the file does not name
Subsystem of output_orthofinder_from_IAI1 (PaulineGHG/aucomana), a genome-scale metabolic model of an organism or community that the file does not name. It holds 3 reactions and 3 genes.

reaction | equation | compartment | EC | gene rule | PMID
NADPH-dependent 7-cyano-7-deazaguanine reductase | preQ0 + 2 NADPH + 3 H+ -> preQ1 + 2 NADP+ | cytosol | - | LF82_1806 | -
tRNA-guanine transglycosylase | a guanine34 in tRNA + preQ1 -> a 7-aminomethyl-7-deazaguanosine34 in tRNA + guanine | cytosol | - | LF82_2245 | -
S-adenosylmethionine:tRNA ribosyltransferase-isomerase | S-adenosyl-L-methionine + a 7-aminomethyl-7-deazaguanosine34 in tRNA -> an epoxyqueuosine34 in tRNA + adenine + L-methionine + H+ | cytosol | - | LF82_1804 | -